AGORA2 Pseudomonas aeruginosa MSH 10: Bile acid metabolism
Organism: Pseudomonas aeruginosa MSH 10
3 reactions and 11 genes.
Reactions are grouped by the subsystem they have in other AGORA2 strains.

1. Glycodeoxycholate hydrolysis by bile salt hydrolase (EC 3.5.1.24), periplasmatic (GDCABSHepp)
   Glycodeoxycholic Acid + H2O -> deoxycholic acid + Glycine + H+  (periplasm)

2. rxn03289 (HC01459OR)
   3alpha,7alpha,12alpha,24-Tetrahydroxy-5beta-cholestanoyl-CoA + NAD+ <-> 3alpha,7alpha,12alpha-trihydroxy-24-oxo-5beta-cholestan-26-oyl-CoA(4-) + H+ + NADH  (cytoplasm)
   Genes: L346_RS30825 or WP_016263663.1 or WP_003120403.1 or L346_RS20920 or WP_016263178.1 or WP_003100703.1 or L346_RS29805 or L346_RS20365 or L346_RS13070 or WP_003123194.1 or L346_RS15960

3. Taurodeoxycholate hydrolysis by bile salt hydrolase (EC 3.5.1.24), periplasmatic (TDCABSHepp)
   H2O + Taurodeoxycholic acid -> deoxycholic acid + Taurine  (periplasm)

Genes: L346_RS30825, WP_016263663.1, WP_003120403.1, L346_RS20920, WP_016263178.1, WP_003100703.1, L346_RS29805, L346_RS20365, L346_RS13070, WP_003123194.1, L346_RS15960